A KEGG organism pathway
Organism: Archaeoglobus fulgidus DSM 4304 (Prokaryotes > Archaea > Methanobacteriota > Archaeoglobus)
Projected from a reference pathway through KEGG orthologs, so not all of it need apply to this organism.

Reaction sequence 1
(1) Pyruvate => (S)-2-Acetolactate. (S)-2-Acetolactate + CO2 <=> 2 Pyruvate (R00226, EC 2.2.1.6). Catalysed by acetolactate synthase I/II/III large subunit: AF_1720, AF_1780, AF_2015; acetolactate synthase I/III small subunit: AF_1719.
(2) (S)-2-Acetolactate <=> 3-Hydroxy-3-methyl-2-oxobutanoic acid (R05071, EC 1.1.1.86). Catalysed by ketol-acid reductoisomerase: AF_1985.
(3) 3-Hydroxy-3-methyl-2-oxobutanoic acid => (R)-2,3-Dihydroxy-3-methylbutanoate. (R)-2,3-Dihydroxy-3-methylbutanoate + NADP+ <=> 3-Hydroxy-3-methyl-2-oxobutanoic acid + NADPH + H+ (R04440, EC 1.1.1.86). Catalysed by ketol-acid reductoisomerase: AF_1985.
* Alternative to steps 2-3: (S)-2-Acetolactate => (R)-2,3-Dihydroxy-3-methylbutanoate. (R)-2,3-Dihydroxy-3-methylbutanoate + NADP+ <=> (S)-2-Acetolactate + NADPH + H+ (R04439, EC 1.1.1.86). Catalysed by ketol-acid reductoisomerase: AF_1985.
(4) (R)-2,3-Dihydroxy-3-methylbutanoate => 3-Methyl-2-oxobutanoic acid. (R)-2,3-Dihydroxy-3-methylbutanoate <=> 3-Methyl-2-oxobutanoic acid + H2O (R04441, EC 4.2.1.9). Catalysed by dihydroxy-acid dehydratase: AF_1014.
(5) 3-Methyl-2-oxobutanoic acid <=> L-Valine. L-Valine + 2-Oxoglutarate <=> 3-Methyl-2-oxobutanoic acid + L-Glutamate (R01214, EC 2.6.1.42). Catalysed by branched-chain amino acid aminotransferase: AF_0933.
(6) New starting compound: 2-Oxobutanoate => (S)-2-Aceto-2-hydroxybutanoate. Pyruvate + 2-Oxobutanoate <=> (S)-2-Aceto-2-hydroxybutanoate + CO2 (R08648, EC 2.2.1.6). Catalysed by acetolactate synthase I/II/III large subunit: AF_1720, AF_1780, AF_2015; acetolactate synthase I/III small subunit: AF_1719.
(7) (S)-2-Aceto-2-hydroxybutanoate <=> (R)-3-Hydroxy-3-methyl-2-oxopentanoate (R05069, EC 1.1.1.86). Catalysed by ketol-acid reductoisomerase: AF_1985.
(8) (R)-3-Hydroxy-3-methyl-2-oxopentanoate => (R)-2,3-Dihydroxy-3-methylpentanoate. (R)-2,3-Dihydroxy-3-methylpentanoate + NADP+ <=> (R)-3-Hydroxy-3-methyl-2-oxopentanoate + NADPH + H+ (R05068, EC 1.1.1.86). Catalysed by ketol-acid reductoisomerase: AF_1985.
(9) (R)-2,3-Dihydroxy-3-methylpentanoate => (S)-3-Methyl-2-oxopentanoic acid. (R)-2,3-Dihydroxy-3-methylpentanoate <=> (S)-3-Methyl-2-oxopentanoic acid + H2O (R05070, EC 4.2.1.9). Catalysed by dihydroxy-acid dehydratase: AF_1014.
(10) (S)-3-Methyl-2-oxopentanoic acid <=> L-Isoleucine. L-Isoleucine + 2-Oxoglutarate <=> (S)-3-Methyl-2-oxopentanoic acid + L-Glutamate (R02199, EC 2.6.1.42). Catalysed by branched-chain amino acid aminotransferase: AF_0933.

Reaction sequence 2
(1) L-Glutamate => N-Acetyl-L-glutamate. Acetyl-CoA + L-Glutamate <=> CoA + N-Acetyl-L-glutamate (R00259, EC 2.3.1.1). Catalysed by glutamate N-acetyltransferase / amino-acid N-acetyltransferase: AF_1147.
(2) N-Acetyl-L-glutamate => N-Acetyl-L-glutamate 5-phosphate. ATP + N-Acetyl-L-glutamate <=> ADP + N-Acetyl-L-glutamate 5-phosphate (R02649, EC 2.7.2.8). Catalysed by acetylglutamate kinase: AF_1280.
(3) N-Acetyl-L-glutamate 5-phosphate => N-Acetyl-L-glutamate 5-semialdehyde. N-Acetyl-L-glutamate 5-semialdehyde + Orthophosphate + NADP+ <=> N-Acetyl-L-glutamate 5-phosphate + NADPH + H+ (R03443, EC 1.2.1.38). Catalysed by N-acetyl-gamma-glutamyl-phosphate reductase: AF_2071.
(4) N-Acetyl-L-glutamate 5-semialdehyde => N-Acetylornithine. N-Acetylornithine + 2-Oxoglutarate <=> N-Acetyl-L-glutamate 5-semialdehyde + L-Glutamate (R02283, EC 2.6.1.11). Catalysed by acetylornithine/N-succinyldiaminopimelate aminotransferase: AF_0080.
(5) N-Acetylornithine => L-Ornithine. N-Acetylornithine + H2O <=> Acetate + L-Ornithine (R00669, EC 3.5.1.16). Catalysed by acetylornithine deacetylase: AF_0522. Alternatively: N-Acetylornithine + L-Glutamate <=> L-Ornithine + N-Acetyl-L-glutamate (R02282, EC 2.3.1.35). Catalysed by glutamate N-acetyltransferase / amino-acid N-acetyltransferase: AF_1147.

Reaction sequence 3
(1) Pyruvate => (R)-2-Methylmalate. Acetyl-CoA + Pyruvate + H2O <=> (R)-2-Methylmalate + CoA (R07399, EC 2.3.3.21). Catalysed by (R)-citramalate synthase: AF_0957.
(2) (R)-2-Methylmalate => 2-Methylmaleate. (R)-2-Methylmalate <=> 2-Methylmaleate + H2O (R03896, EC 4.2.1.35). Catalysed by 3-isopropylmalate/(R)-2-methylmalate dehydratase large subunit: AF_1963, AF_2199; 3-isopropylmalate/(R)-2-methylmalate dehydratase small subunit: AF_0629, AF_1761.
(3) 2-Methylmaleate => D-erythro-3-Methylmalate. 2-Methylmaleate + H2O <=> D-erythro-3-Methylmalate (R03898, EC 4.2.1.35). Catalysed by 3-isopropylmalate/(R)-2-methylmalate dehydratase large subunit: AF_1963, AF_2199; 3-isopropylmalate/(R)-2-methylmalate dehydratase small subunit: AF_0629, AF_1761.
(4) D-erythro-3-Methylmalate => 2-Oxobutanoate. 2-Oxobutanoate + CO2 + NADH + H+ <=> D-erythro-3-Methylmalate + NAD+ (R00994, EC 1.1.1.85). Catalysed by 3-isopropylmalate dehydrogenase: AF_0628.

Reaction sequence 4
(1) 3-Methyl-2-oxobutanoic acid + Acetyl-CoA => alpha-Isopropylmalate. alpha-Isopropylmalate + CoA <=> Acetyl-CoA + 3-Methyl-2-oxobutanoic acid + H2O (R01213, EC 2.3.3.13). Catalysed by 2-isopropylmalate synthase: AF_0219.
(2) alpha-Isopropylmalate => (2R,3S)-3-Isopropylmalate. alpha-Isopropylmalate <=> 2-Isopropylmaleate + H2O (R03968, EC 4.2.1.33). Catalysed by 3-isopropylmalate/(R)-2-methylmalate dehydratase large subunit: AF_1963, AF_2199; 3-isopropylmalate/(R)-2-methylmalate dehydratase small subunit: AF_0629, AF_1761. Then: (2R,3S)-3-Isopropylmalate <=> 2-Isopropylmaleate + H2O (R04001, EC 4.2.1.33). Catalysed by 3-isopropylmalate/(R)-2-methylmalate dehydratase large subunit: AF_1963, AF_2199; 3-isopropylmalate/(R)-2-methylmalate dehydratase small subunit: AF_0629, AF_1761.
(3) (2R,3S)-3-Isopropylmalate => 4-Methyl-2-oxopentanoate. (2R,3S)-3-Isopropylmalate + NAD+ <=> (2S)-2-Isopropyl-3-oxosuccinate + NADH + H+ (R04426, EC 1.1.1.85). Catalysed by 3-isopropylmalate dehydrogenase: AF_0628. Then: 4-Methyl-2-oxopentanoate + CO2 <=> (2S)-2-Isopropyl-3-oxosuccinate (R01652). Non-enzymatic.

Reaction sequence 5 (genes listed for only part of it)
(1) Oxaloacetate + Acetyl-CoA => Citrate. Citrate + CoA <=> Acetyl-CoA + H2O + Oxaloacetate (R00351, EC 2.3.3.1, 2.3.3.5). Catalysed by citrate synthase: AF_1340.
(2) Citrate => Isocitrate. Reaction R01325 then R01900 or R01324. No gene is listed for this step.
(3) Isocitrate => 2-Oxoglutarate. Isocitrate + NADP+ <=> Oxalosuccinate + NADPH + H+ (R01899, EC 1.1.1.42). Catalysed by isocitrate dehydrogenase: AF_0647. Then: Oxalosuccinate <=> 2-Oxoglutarate + CO2 (R00268, EC 1.1.1.42). Catalysed by isocitrate dehydrogenase: AF_0647. Alternatively: Isocitrate + NADP+ <=> 2-Oxoglutarate + CO2 + NADPH + H+ (R00267, EC 1.1.1.42). Catalysed by isocitrate dehydrogenase: AF_0647.

Further reactions
* L-Aspartate => 4-Phospho-L-aspartate. ATP + L-Aspartate <=> ADP + 4-Phospho-L-aspartate (R00480, EC 2.7.2.4). Catalysed by aspartate kinase: AF_0700.
* 4-Phospho-L-aspartate => L-Aspartate 4-semialdehyde. L-Aspartate 4-semialdehyde + Orthophosphate + NADP+ <=> 4-Phospho-L-aspartate + NADPH + H+ (R02291, EC 1.2.1.11). Catalysed by aspartate-semialdehyde dehydrogenase: AF_1506.
* Links 2-Oxoglutarate + L-Phenylalanine and L-Glutamate + Phenylpyruvate. L-Phenylalanine + 2-Oxoglutarate <=> Phenylpyruvate + L-Glutamate (R00694, EC 2.6.1.1). Catalysed by aspartate aminotransferase: AF_2129, AF_2366.
* Links 2-Oxoglutarate + L-Tyrosine and L-Glutamate + 3-(4-Hydroxyphenyl)pyruvate. L-Tyrosine + 2-Oxoglutarate <=> 3-(4-Hydroxyphenyl)pyruvate + L-Glutamate (R00734, EC 2.6.1.1). Catalysed by aspartate aminotransferase: AF_2129, AF_2366.
* 2-Oxoglutarate => Succinyl-CoA. 2 Reduced ferredoxin + Succinyl-CoA + CO2 + 2 H+ <=> 2 Oxidized ferredoxin + 2-Oxoglutarate + CoA (R01197, EC 1.2.7.11, 1.2.7.3). Catalysed by 2-oxoglutarate/2-oxoacid ferredoxin oxidoreductase subunit alpha: AF_0469, AF_0749; 2-oxoglutarate/2-oxoacid ferredoxin oxidoreductase subunit beta: AF_0468, AF_0750; 2-oxoglutarate ferredoxin oxidoreductase subunit delta: AF_0470; 2-oxoglutarate ferredoxin oxidoreductase subunit gamma: AF_0471.
* Pyruvate => Acetyl-CoA. 2 Reduced ferredoxin + Acetyl-CoA + CO2 + 2 H+ <=> 2 Oxidized ferredoxin + Pyruvate + CoA (R01196, EC 1.2.7.1, 1.2.7.11). Catalysed by pyruvate ferredoxin oxidoreductase alpha subunit: AF_1701, AF_2053; pyruvate ferredoxin oxidoreductase beta subunit: AF_1702, AF_2052; pyruvate ferredoxin oxidoreductase delta subunit: AF_1700, AF_2054; pyruvate ferredoxin oxidoreductase gamma subunit: AF_1699, AF_2055; 2-oxoglutarate/2-oxoacid ferredoxin oxidoreductase subunit alpha: AF_0469, AF_0749; 2-oxoglutarate/2-oxoacid ferredoxin oxidoreductase subunit beta: AF_0468, AF_0750.
* 2-Oxobutanoate => Propanoyl-CoA. 2 Oxidized ferredoxin + 2-Oxobutanoate + CoA <=> 2 Reduced ferredoxin + Propanoyl-CoA + CO2 + 2 H+ (R01199, EC 1.2.7.1). Catalysed by pyruvate ferredoxin oxidoreductase alpha subunit: AF_1701, AF_2053; pyruvate ferredoxin oxidoreductase beta subunit: AF_1702, AF_2052; pyruvate ferredoxin oxidoreductase delta subunit: AF_1700, AF_2054; pyruvate ferredoxin oxidoreductase gamma subunit: AF_1699, AF_2055.
* 2-Oxobutanoate <=> (S)-2-Aminobutanoate. (S)-2-Aminobutanoate + 2-Oxoglutarate <=> 2-Oxobutanoate + L-Glutamate (R10991, EC 2.6.1.42). Catalysed by branched-chain amino acid aminotransferase: AF_0933.
* Oxaloacetate <=> L-Aspartate. L-Aspartate + 2-Oxoglutarate <=> Oxaloacetate + L-Glutamate (R00355, EC 2.6.1.1). Catalysed by aspartate aminotransferase: AF_2129, AF_2366.
* alpha-Isopropylmalate => (2R,3S)-3-Isopropylmalate. (2R,3S)-3-Isopropylmalate <=> alpha-Isopropylmalate (R10170, EC 4.2.1.33). Catalysed by 3-isopropylmalate/(R)-2-methylmalate dehydratase large subunit: AF_1963, AF_2199; 3-isopropylmalate/(R)-2-methylmalate dehydratase small subunit: AF_0629, AF_1761.
* (2R,3S)-3-Isopropylmalate => 4-Methyl-2-oxopentanoate. (2R,3S)-3-Isopropylmalate + NAD+ <=> 4-Methyl-2-oxopentanoate + CO2 + NADH + H+ (R10052, EC 1.1.1.85). Catalysed by 3-isopropylmalate dehydrogenase: AF_0628.
* 4-Methyl-2-oxopentanoate <=> L-Leucine. L-Leucine + 2-Oxoglutarate <=> 4-Methyl-2-oxopentanoate + L-Glutamate (R01090, EC 2.6.1.42). Catalysed by branched-chain amino acid aminotransferase: AF_0933.
* 2-(2'-Methylthio)ethylmalic acid <=> 3-(2'-Methylthio)ethylmalic acid (R08620, EC 4.2.1.170). Catalysed by 3-isopropylmalate/(R)-2-methylmalate dehydratase large subunit: AF_1963, AF_2199.
* Links 2-Oxo-5-methylthiopentanoic acid and Homomethionine. 2-Oxo-5-methylthiopentanoic acid + L-Amino acid <=> Homomethionine + 2-Oxo acid (R08622, EC 2.6.1.-). Catalysed by branched-chain amino acid aminotransferase: AF_0933.
* 2-(3'-Methylthio)propylmalic acid <=> 3-(3'-Methylthio)propylmalic acid (R08624, EC 4.2.1.170). Catalysed by 3-isopropylmalate/(R)-2-methylmalate dehydratase large subunit: AF_1963, AF_2199.
* Links 2-Oxo-6-methylthiohexanoic acid and Dihomomethionine. 2-Oxo-6-methylthiohexanoic acid + L-Amino acid <=> Dihomomethionine + 2-Oxo acid (R08626, EC 2.6.1.-). Catalysed by branched-chain amino acid aminotransferase: AF_0933.
* 2-(4'-Methylthio)butylmalic acid <=> 3-(4'-Methylthio)butylmalic acid (R08628, EC 4.2.1.170). Catalysed by 3-isopropylmalate/(R)-2-methylmalate dehydratase large subunit: AF_1963, AF_2199.
* 2-(5'-Methylthio)pentylmalic acid <=> 3-(5'-Methylthio)pentylmalic acid (R08634, EC 4.2.1.170). Catalysed by 3-isopropylmalate/(R)-2-methylmalate dehydratase large subunit: AF_1963, AF_2199.
* 2-(6'-Methylthio)hexylmalic acid <=> 3-(6'-Methylthio)hexylmalic acid (R08641, EC 4.2.1.170). Catalysed by 3-isopropylmalate/(R)-2-methylmalate dehydratase large subunit: AF_1963, AF_2199.
* 2-(7'-Methylthio)heptylmalic acid <=> 3-(7'-Methylthio)heptylmalic acid (R08645, EC 4.2.1.170). Catalysed by 3-isopropylmalate/(R)-2-methylmalate dehydratase large subunit: AF_1963, AF_2199.

This pathway is 2-Oxocarboxylic acid metabolism - Archaeoglobus fulgidus DSM 4304.
KEGG pathway afu01210
Class: Pathway map

2-Oxocarboxylic acids, also called 2-oxo acids and alpha-keto acids, are the most elementary set of metabolites that includes pyruvate (2-oxopropanoate), 2-oxobutanoate, oxaloacetate (2-oxosuccinate) and 2-oxoglutarate. This diagram illustrates the architecture of chain extension and modification reaction modules for 2-oxocarboxylic acids. The chain extension module RM001 is a tricarboxylic pathway where acetyl-CoA derived carbon is used to extend the chain length by one. The chain modification modules RM002 (including RM032) and RM033, together with a reductive amination step (RC00006 or RC00036), generate basic and branched-chain amino acids, respectively. The modification module RM030 is used in the biosynthesis of glucosinolates, a class of plant secondary metabolites, for conversion to oxime followed by addition of thio-glucose moiety. Furthermore, the chain extension from 2-oxoadipate to 2-oxosuberate is followed by coenzyme B biosynthesis in methonogenic archaea.

Modules complete in this genome
* Valine/isoleucine biosynthesis, pyruvate => valine / 2-oxobutanoate => isoleucine (M00019)
* Ornithine biosynthesis, glutamate => ornithine (M00028)
* Citrate cycle, second carbon oxidation, 2-oxoglutarate => oxaloacetate (M00011)
* Isoleucine biosynthesis, pyruvate => 2-oxobutanoate (M00535)
* Leucine biosynthesis, 2-oxoisovalerate => 2-oxoisocaproate (M00432)
* Pyruvate oxidation, pyruvate => acetyl-CoA (M00307)

Related pathways
* Citrate cycle (TCA cycle); Arginine biosynthesis; Alanine, aspartate and glutamate metabolism; Glycine, serine and threonine metabolism; Cysteine and methionine metabolism; Valine, leucine and isoleucine biosynthesis; Lysine biosynthesis; Lysine degradation; Pyruvate metabolism; Propanoate metabolism; Methane metabolism
